One subsystem of KBase model GCF_000815185.1, a genome-scale metabolic model of Xanthomonas sacchari: 25 reactions and 24 genes.
The model file names no subsystems; reactions are grouped by the subsystem or pathway that their identifiers have in BiGG, VMH, KEGG or MetaCyc, so a group may be only a fragment of its pathway.

1. (2S,3S)-3-hydroxy-2-methylbutanoyl-CoA:NAD+ oxidoreductase, EC 1.1.1.178, 1.1.1.35
   NAD + 2-methyl-3-hydroxy-butyryl-CoA <=> NADH + H+ + 2-Methylacetoacetyl-CoA  (cytosol)
   Genes: SB85_RS02860 and SB85_RS01345 and SB85_RS06585 and SB85_RS12400
   KEGG R04203

2. acetyl-CoA:propanoyl-CoA 2-C-acetyltransferase, EC 2.3.1.16, 2.3.1.9
   Acetyl-CoA + Propionyl-CoA <=> CoA + 2-Methylacetoacetyl-CoA  (cytosol)
   Genes: SB85_RS06435 and SB85_RS13635 and SB85_RS02865
   KEGG R00927

3. 2-methylpropanoyl-CoA:enzyme N6-(dihydrolipoyl)lysine S-(2-methylpropanoyl)transferase, EC 2.3.1.168
   Dihydrolipoamide + Isobutyryl-CoA <=> CoA + S-(2-Methylpropionyl)-dihydrolipoamide  (cytosol)
   Genes: SB85_RS15635
   KEGG R02662

4. rxn07431, EC 1.2.4.4
   Lipoamide + 2-Methyl-1-hydroxypropyl-TPP <=> TPP + S-(2-Methylpropionyl)-dihydrolipoamide  (cytosol)
   Genes: SB85_RS15650 and SB85_RS15645
   KEGG R07600

5. rxn07434, EC 1.2.4.4
   TPP + H+ + 3MOP => CO2 + 2-Methyl-1-hydroxybutyl-TPP  (cytosol)
   Genes: SB85_RS15645 and SB85_RS15650
   KEGG R07603

6. rxn07435, EC 1.2.4.4
   Lipoamide + 2-Methyl-1-hydroxybutyl-TPP <=> TPP + S-(2-Methylbutanoyl)-dihydrolipoamide-E  (cytosol)
   Genes: SB85_RS15645 and SB85_RS15650
   KEGG R07604

7. rxn07433, EC 1.2.4.4
   Lipoamide + 3-Methyl-1-hydroxybutyl-TPP <=> TPP + S-(3-Methylbutanoyl)-dihydrolipoamide-E  (cytosol)
   Genes: SB85_RS15650 and SB85_RS15645
   KEGG R07602

8. rxn07430, EC 1.2.4.4
   TPP + H+ + 3-Methyl-2-oxobutanoate => CO2 + 2-Methyl-1-hydroxypropyl-TPP  (cytosol)
   Genes: SB85_RS15650 and SB85_RS15645
   KEGG R07599

9. rxn07432, EC 1.2.4.4
   TPP + H+ + 4MOP <=> CO2 + 3-Methyl-1-hydroxybutyl-TPP  (cytosol)
   Genes: SB85_RS15650 and SB85_RS15645
   KEGG R07601

10. 3-methylbutanoyl-CoA:enzyme N6-(dihydrolipoyl)lysine S-(3-methylbutanoyl)transferase, EC 2.3.1.168
   Dihydrolipoamide + Isovaleryl-CoA <=> CoA + S-(3-Methylbutanoyl)-dihydrolipoamide-E  (cytosol)
   Genes: SB85_RS15635
   KEGG R04097

11. (S)-2-methylbutanoyl-CoA:enzyme N6-(dihydrolipoyl)lysine S-(2-methylbutanoyl)transferase, EC 2.3.1.168
   Dihydrolipoamide + 2-Methylbutyryl-CoA <=> CoA + S-(2-Methylbutanoyl)-dihydrolipoamide-E  (cytosol)
   Genes: SB85_RS15635
   KEGG R03174

12. (S)-3-Hydroxy-3-methylglutaryl-CoA hydro-lyase (trans-3-methylglutaconyl-CoA-forming), EC 4.2.1.18
   HMG-CoA <=> H2O + 3-Methylglutaconyl-CoA  (cytosol)
   Genes: SB85_RS01360
   KEGG R02085

13. 3-Methylcrotonoyl-CoA:carbon-dioxide ligase (ADP-forming), EC 6.4.1.4
   ATP + H2CO3 + Dimethylacryloyl-CoA <=> ADP + Phosphate + H+ + 3-Methylglutaconyl-CoA  (cytosol)
   Genes: (SB85_RS11665 and SB85_RS18415) or SB85_RS11660
   KEGG R04138

14. L-Isoleucine:2-oxoglutarate aminotransferase, EC 2.6.1.42
   2-Oxoglutarate + L-Isoleucine <=> L-Glutamate + 3MOP  (cytosol)
   Genes: SB85_RS08425
   KEGG R02199

15. L-Valine:2-oxoglutarate aminotransferase, EC 2.6.1.42, 2.6.1.6
   2-Oxoglutarate + L-Valine <=> L-Glutamate + 3-Methyl-2-oxobutanoate  (cytosol)
   Genes: SB85_RS08425
   KEGG R01214

16. L-Leucine:2-oxoglutarate aminotransferase, EC 2.6.1.42, 2.6.1.6, 2.6.1.67
   2-Oxoglutarate + L-Leucine <=> L-Glutamate + 4MOP  (cytosol)
   Genes: SB85_RS08425
   KEGG R01090

17. L-leucine:NAD+ oxidoreductase(deaminating), EC 1.4.1.9
   H2O + NAD + L-Leucine <=> NADH + NH3 + H+ + 4MOP  (cytosol)
   Genes: SB85_RS06425
   KEGG R01088

18. L-Valine:NAD+ oxidoreductase(deaminating), EC 1.4.1.-, 1.4.1.23, 1.4.1.9
   H2O + NAD + L-Valine <=> NADH + NH3 + H+ + 3-Methyl-2-oxobutanoate  (cytosol)
   Genes: SB85_RS06425
   KEGG R01434

19. (S)-3-Hydroxyisobutyryl-CoA hydro-lyase, EC 4.2.1.17
   H2O + Methacrylyl-CoA <=> (S)-3-Hydroxyisobutyryl-CoA  (cytosol)
   Genes: SB85_RS12400 or (SB85_RS02860 and SB85_RS06960 and SB85_RS04820 and SB85_RS06585)
   KEGG R04224

20. (S)-3-Hydroxyisobutyryl-CoA hydrolase, EC 3.1.2.4
   H2O + (S)-3-Hydroxyisobutyryl-CoA => CoA + H+ + 3-Hydroxyisobutyrate  (cytosol)
   Genes: SB85_RS12395
   KEGG R05064

21. (2S,3S)-3-Hydroxy-2-methylbutanoyl-CoA hydro-liase, EC 4.2.1.17
   2-methyl-3-hydroxy-butyryl-CoA <=> H2O + Tiglyl-CoA  (cytosol)
   Genes: (SB85_RS02860 and SB85_RS04820 and SB85_RS06960 and SB85_RS06585) or SB85_RS12400
   KEGG R04204

22. Branched-chain acyl-CoA dehydrogenase, EC 1.3.99.12
   FADH2 + Tiglyl-CoA => FAD + H+ + 2-Methylbutyryl-CoA  (cytosol)
   Genes: SB85_RS12405

23. 3-Methylbutanoyl-CoA:(acceptor) 2,3-oxidoreductase, EC 1.3.8.4, 1.3.99.10, 1.3.99.3
   FADH2 + Dimethylacryloyl-CoA => FAD + H+ + Isovaleryl-CoA  (cytosol)
   Genes: SB85_RS11655
   KEGG R04095

24. L-Alanine:3-oxopropanoate aminotransferase, EC 2.6.1.18
   L-Alanine + 3-Oxo-2-methylpropanoate <=> Pyruvate + L-3-Amino-isobutyrate  (cytosol)
   Genes: SB85_RS04735 and SB85_RS04650
   KEGG R04187

25. (R)-Methylmalonyl-CoA CoA-carbonylmutase, EC 5.4.99.2
   L-methylmalonyl-CoA <=> Succinyl-CoA  (cytosol)
   Genes: SB85_RS06415
   KEGG R00833

Genes: SB85_RS15650, SB85_RS15645, SB85_RS12395, SB85_RS12405, SB85_RS02860, SB85_RS01345, SB85_RS06585, SB85_RS12400, SB85_RS15635, SB85_RS01360, SB85_RS08425, SB85_RS06425, SB85_RS06960, SB85_RS04820, SB85_RS11655, SB85_RS04735, SB85_RS04650, SB85_RS06415, SB85_RS11665, SB85_RS18415, SB85_RS11660, SB85_RS06435, SB85_RS13635, SB85_RS02865

Subsystem: Valine, leucine and isoleucine degradation